Tryptophan metabolism in Rhodobacter sphaeroides (strain ATCC 17023 / 2.4.1 / NCIB 8253 / DSM 158)
Subsystem of Path2Models BMID000000140612, a genome-scale metabolic model of Rhodobacter sphaeroides (strain ATCC 17023 / 2.4.1 / NCIB 8253 / DSM 158). It holds 20 reactions and 33 genes.
The model assigns no subsystems; reactions are grouped by the KEGG pathway of their KEGG reaction, so a group may be only a fragment of its pathway. Arrows are two-way because the pipeline did not curate directions.

- H2O + crotonoyl-CoA(4-) ⇌ (S)-3-hydroxybutanoyl-CoA(4-) in the intracellular. (S)-3-Hydroxybutanoyl-CoA hydro-lyase (EC 4.2.1.-, 4.2.1.116, 4.2.1.17, 4.2.1.55), encoded by RSP_2196 or RSP_1340 or MetaCyc_GJAS_3127_MONOMER or MetaCyc_GJAS_2935_MONOMER.
- H(+) + NADH(2-) + acetoacetyl-CoA(4-) ⇌ (S)-3-hydroxybutanoyl-CoA(4-) + NAD(+) in the intracellular. (S)-3-Hydroxybutanoyl-CoA:NAD+ oxidoreductase (EC 1.1.1.157, 1.1.1.211, 1.1.1.35), encoded by RSP_2196 or RSP_3535 or RSP_1687.
- CoA + 2-oxoadipate(2-) + NAD(+) ⇌ NADH(2-) + CO(2) + glutaryl-CoA(5-) in the intracellular. 2-oxoadipate dehydrogenase complex (EC 1.2.1.52, 1.2.4.2, 1.8.1.4, 2.3.1.61), encoded by RSP_0965.
- CO(2) + crotonoyl-CoA(4-) + a reduced electron-transfer flavoprotein ⇌ Electron-transferring flavoprotein + glutaryl-CoA(5-) in the intracellular. Glutaryl-CoA:(acceptor) 2,3-oxidoreductase (decarboxylating) (EC 1.3.8.6, 1.3.99.7), encoded by RSP_1295.
- dioxygen + L-tryptophan zwitterion ⇌ CO(2) + H2O + indole-3-acetamide in the intracellular. L-tryptophan:oxygen 2-oxidoreductase (decarboxylating) (EC 1.13.12.3), no gene assigned.
- H2O + indole-3-acetamide ⇌ NH4(+) + indole-3-acetate in the intracellular. Indole-3-acetamide amidohydrolase (EC 3.5.1.4), encoded by RSP_3253 or RSP_3526 or MetaCyc_GJAS_3654_MONOMER or MetaCyc_GJAS_74_MONOMER or MetaCyc_GJAS_3383_MONOMER.
- H2O + indole-3-acetaldehyde + NAD(+) ⇌ 2 H(+) + NADH(2-) + indole-3-acetate in the intracellular. Indole-3-acetaldehyde:NAD+ oxidoreductase (EC 1.2.1.3), encoded by RSP_1292 or RSP_1507 or RSP_2372 or RSP_3740 or RSP_4003 or MetaCyc_GJAS_3798_MONOMER or MetaCyc_GJAS_88_MONOMER or MetaCyc_GJAS_989_MONOMER or MetaCyc_GJAS_3996_MONOMER.
- H(+) + indole-3-acetonitrile + 2 H2O ⇌ H(+) + NH4(+) + indole-3-acetate in the intracellular. 3-Indoleacetonitrile aminohydrolase (EC 3.5.5.1), encoded by RSP_3399 or MetaCyc_GJAS_3725_MONOMER.
- 2 H(+) + NADH(2-) + (5-hydroxyindol-3-yl)acetate ⇌ (5-hydroxyindol-3-yl)acetaldehyde + H2O + NAD(+) in the intracellular. 5-Hydroxyindoleacetaldehyde:NAD+ oxidoreductase (EC 1.2.1.3), encoded by RSP_1292 or RSP_1507 or RSP_2372 or RSP_3740 or RSP_4003 or MetaCyc_GJAS_3798_MONOMER or MetaCyc_GJAS_88_MONOMER or MetaCyc_GJAS_989_MONOMER or MetaCyc_GJAS_3996_MONOMER.
- H(+) + (5-hydroxyindol-3-yl)acetate + hydrogen peroxide ⇌ (5-hydroxyindol-3-yl)acetaldehyde + H2O + dioxygen in the intracellular. 5-hydroxyindoleacetaldehyde:oxygen oxidoreductase (EC 1.2.3.1), encoded by RSP_1292 or RSP_1507 or RSP_2372 or RSP_3740 or RSP_4003.
- 2 H(+) + 2 hydrogen peroxide + 2 superoxide + Cinnavalininate ⇌ 2 3-hydroxyanthranilate + 4 dioxygen in the intracellular. R02670 (EC 1.11.1.21, 1.11.1.6), encoded by RSP_2380 or RSP_2779.
- H2O + 3-hydroxy-L-kynurenine zwitterion ⇌ H(+) + L-alanine zwitterion + 3-hydroxyanthranilate in the intracellular. 3-Hydroxy-L-kynurenine hydrolase (EC 3.7.1.3), encoded by RSP_0242 or MetaCyc_GJAS_1898_MONOMER.
- H(+) + cis,cis-2-amino-3-(3-oxoprop-1-enyl)but-2-enedioate ⇌ 3-hydroxyanthranilate + dioxygen in the intracellular. 3-Hydroxyanthranilate:oxygen 3,4-oxidoreductase (decyclizing) (EC 1.13.11.6), no gene assigned.
- H2O + an oxidized flavoprotein + 6-hydroxymelatonin ⇌ melatonin + a reduced flavoprotein + dioxygen in the intracellular. substrate,reduced-flaboprotein:oxygen oxidoreductase (RH-hydroxylating or -epoxidizing) (EC 1.14.14.1), encoded by RSP_1946.
- H2O + NADP(+) + 3-hydroxy-L-kynurenine zwitterion ⇌ H(+) + L-kynurenine zwitterion + dioxygen + NADPH in the intracellular. L-Kynurenine,NADPH:oxygen oxidoreductase (3-hydroxylating) (EC 1.14.13.9), no gene assigned.
- H2O + L-kynurenine zwitterion ⇌ H(+) + anthranilate + L-alanine zwitterion in the intracellular. L-Kynurenine hydrolase (EC 3.7.1.3), encoded by RSP_0242 or MetaCyc_GJAS_1898_MONOMER.
- H(+) + N-formylanthranilate + L-alanine zwitterion ⇌ N-formyl-L-kynurenine zwitterion + H2O in the intracellular. Formylkynurenine hydrolase (EC 3.7.1.3), encoded by RSP_0242.
- indole-3-acetamide ⇌ indole-3-acetonitrile + H2O in the intracellular. Indole-3-acetamide hydro-lyase (EC 4.2.1.84), no gene assigned.
- CoA + acetoacetyl-CoA(4-) ⇌ 2 acetyl-CoA(4-) in the intracellular. Acetyl-CoA:acetyl-CoA C-acetyltransferase (EC 2.3.1.16, 2.3.1.9), encoded by RSP_0745 or RSP_1354 or RSP_2197 or RSP_3184.
- H2O + quinolinate(2-) ⇌ cis,cis-2-amino-3-(3-oxoprop-1-enyl)but-2-enedioate in the intracellular. R04293, no gene assigned.

Genes: RSP_2196, RSP_3535, RSP_1687, RSP_1340, MetaCyc_GJAS_3127_MONOMER, MetaCyc_GJAS_2935_MONOMER, RSP_0745, RSP_1354, RSP_2197, RSP_3184, RSP_1295, RSP_2380, RSP_2779, RSP_1946, RSP_0965, RSP_0242, MetaCyc_GJAS_1898_MONOMER, RSP_1292, RSP_1507, RSP_2372, RSP_3740, RSP_4003, MetaCyc_GJAS_3798_MONOMER, MetaCyc_GJAS_88_MONOMER, MetaCyc_GJAS_989_MONOMER, MetaCyc_GJAS_3996_MONOMER, RSP_3253, RSP_3526, MetaCyc_GJAS_3654_MONOMER, MetaCyc_GJAS_74_MONOMER, MetaCyc_GJAS_3383_MONOMER, RSP_3399, MetaCyc_GJAS_3725_MONOMER